Biosynthesis of secondary metabolites - Felis catus (domestic cat) (part 3 of 3)
KEGG pathway fca01110
Organism: Felis catus (domestic cat) (Eukaryotes > Animals > Mammals > Carnivora)
Projected from a reference pathway through KEGG orthologs, so not all of it need apply to this organism.

Further reactions
- Glutaryl-CoA <=> Crotonoyl-CoA. Glutaryl-CoA + Electron-transferring flavoprotein <=> Crotonoyl-CoA + Reduced electron-transferring flavoprotein + CO2 (R02488, EC 1.3.8.6). Catalysed by glutaryl-CoA dehydrogenase: GCDH (101086880).
- L-2-Aminoadipate 6-semialdehyde <=> N6-(L-1,3-Dicarboxypropyl)-L-lysine. N6-(L-1,3-Dicarboxypropyl)-L-lysine + NAD+ + H2O <=> L-Glutamate + L-2-Aminoadipate 6-semialdehyde + NADH + H+ (R02313, EC 1.5.1.9). Catalysed by alpha-aminoadipic semialdehyde synthase: AASS (101091272).
- N6-(L-1,3-Dicarboxypropyl)-L-lysine <=> L-Lysine. N6-(L-1,3-Dicarboxypropyl)-L-lysine + NADP+ + H2O <=> L-Lysine + 2-Oxoglutarate + NADPH + H+ (R00716, EC 1.5.1.8). Catalysed by alpha-aminoadipic semialdehyde synthase: AASS.
- L-2-Aminoadipate <=> L-2-Aminoadipate 6-semialdehyde. L-2-Aminoadipate 6-semialdehyde + NAD+ + H2O <=> L-2-Aminoadipate + NADH + H+ (R03102, EC 1.2.1.31). Catalysed by aldehyde dehydrogenase family 7 member A1: ALDH7A1.
- L-2-Aminoadipate <=> L-2-Aminoadipate 6-semialdehyde. L-2-Aminoadipate 6-semialdehyde + NADP+ + H2O <=> L-2-Aminoadipate + NADPH + H+ (R03103, EC 1.2.1.31). Catalysed by aldehyde dehydrogenase family 7 member A1: ALDH7A1.
- Cephalosporin C <=> (7R)-7-(5-Carboxy-5-oxopentanoyl)aminocephalosporinate. Cephalosporin C + H2O + Oxygen <=> (7R)-7-(5-Carboxy-5-oxopentanoyl)aminocephalosporinate + Ammonia + Hydrogen peroxide (R07400, EC 1.4.3.3). Catalysed by D-amino-acid oxidase: DAO (101087429).
- S-Adenosyl-L-methionine <=> S-Adenosylmethioninamine. S-Adenosyl-L-methionine + H+ <=> S-Adenosylmethioninamine + CO2 (R00178, EC 4.1.1.50). Catalysed by S-adenosylmethionine decarboxylase: AMD1 (101084109).
- L-Arginine <=> Urea + L-Ornithine. L-Arginine + H2O <=> L-Ornithine + Urea (R00551, EC 3.5.3.1). Catalysed by arginase: ARG1 (101089865), ARG2 (101092944).
- L-Arginine <=> L-Citrulline. 2 L-Arginine + 4 Oxygen + 3 NADPH + 3 H+ <=> 2 Nitric oxide + 2 L-Citrulline + 3 NADP+ + 4 H2O (R00557, EC 1.14.13.39). Catalysed by nitric-oxide synthase, brain: NOS1 (101100342); nitric-oxide synthase, inducible: NOS2 (101087020); nitric-oxide synthase, endothelial: NOS3 (101096463).
- L-Arginine <=> Agmatine. L-Arginine <=> Agmatine + CO2 (R00566, EC 4.1.1.19). Catalysed by arginine decarboxylase: AZIN2 (101081650).
- Agmatine <=> Putrescine. Agmatine + H2O <=> Putrescine + Urea (R01157, EC 3.5.3.11). Catalysed by agmatinase: AGMAT (101083692).
- Propanoyl-CoA <=> (S)-Methylmalonyl-CoA. ATP + Propanoyl-CoA + HCO3- <=> ADP + Orthophosphate + (S)-Methylmalonyl-CoA (R01859, EC 6.4.1.3). Catalysed by propionyl-CoA carboxylase alpha subunit: PCCA (101080758); propionyl-CoA carboxylase beta subunit: PCCB (101082847).
- Isocitrate <=> 2-Oxoglutarate. Isocitrate + NAD+ <=> 2-Oxoglutarate + CO2 + NADH + H+ (R00709, EC 1.1.1.41). Catalysed by isocitrate dehydrogenase (NAD+): IDH3A (101085721), 101086177, IDH3B (101099035), IDH3G (102902308).
- Isocitrate <=> Oxalosuccinate. Isocitrate + NADP+ <=> Oxalosuccinate + NADPH + H+ (R01899, EC 1.1.1.42). Catalysed by isocitrate dehydrogenase: IDH2 (101082315), IDH1 (751618).
- Oxalosuccinate <=> 2-Oxoglutarate. Oxalosuccinate <=> 2-Oxoglutarate + CO2 (R00268, EC 1.1.1.42). Catalysed by isocitrate dehydrogenase: IDH2, IDH1.
- (S)-Malate <=> Fumarate. (S)-Malate <=> Fumarate + H2O (R01082, EC 4.2.1.2). Catalysed by fumarate hydratase, class II: FH (101096029).
- D-Glucose 1-phosphate <=> alpha-D-Glucose 6-phosphate (R00959, EC 5.4.2.2). Catalysed by phosphoglucomutase: PGM1 (101083353); phosphoglucomutase / phosphopentomutase: PGM2 (101095577).
- alpha-D-Glucose 6-phosphate <=> beta-D-Glucose 6-phosphate (R02739, EC 5.3.1.9). Catalysed by glucose-6-phosphate isomerase: GPI (101082360).
- beta-D-Glucose 6-phosphate <=> D-Glucono-1,5-lactone 6-phosphate. beta-D-Glucose 6-phosphate + NADP+ <=> D-Glucono-1,5-lactone 6-phosphate + NADPH + H+ (R02736, EC 1.1.1.363, 1.1.1.49). Catalysed by glucose-6-phosphate 1-dehydrogenase: G6PD (100270776); hexose-6-phosphate dehydrogenase: H6PD (101098066).
- D-Glucono-1,5-lactone 6-phosphate <=> 6-Phospho-D-gluconate. D-Glucono-1,5-lactone 6-phosphate + H2O <=> 6-Phospho-D-gluconate (R02035, EC 3.1.1.31). Catalysed by 6-phosphogluconolactonase: PGLS (101083830); hexose-6-phosphate dehydrogenase: H6PD.
- 6-Phospho-D-gluconate <=> D-Ribulose 5-phosphate. 6-Phospho-D-gluconate + NADP+ <=> D-Ribulose 5-phosphate + CO2 + NADPH + H+ (R01528, EC 1.1.1.44). Catalysed by 6-phosphogluconate dehydrogenase: PGD (101096246).
- 6-Phospho-D-gluconate <=> D-Ribulose 5-phosphate. 6-Phospho-D-gluconate + NAD+ <=> D-Ribulose 5-phosphate + CO2 + NADH + H+ (R10221, EC 1.1.1.343). Catalysed by 6-phosphogluconate dehydrogenase: PGD.
- beta-D-Glucose 6-phosphate <=> D-Glucono-1,5-lactone 6-phosphate. beta-D-Glucose 6-phosphate + NAD+ <=> D-Glucono-1,5-lactone 6-phosphate + NADH + H+ (R10907, EC 1.1.1.363). Catalysed by glucose-6-phosphate 1-dehydrogenase: G6PD.
- alpha-D-Glucose 6-phosphate <=> beta-D-Fructose 6-phosphate (R02740, EC 5.3.1.9). Catalysed by glucose-6-phosphate isomerase: GPI.
- alpha-D-Glucose 6-phosphate <=> D-Fructose 6-phosphate (R13199, EC 5.3.1.9). Catalysed by glucose-6-phosphate isomerase: GPI.
- D-Glucose 1-phosphate <=> D-Glucose 6-phosphate (R08639, EC 5.4.2.2). Catalysed by phosphoglucomutase: PGM1.
- D-Glucose 6-phosphate <=> D-Glucose. ATP + D-Glucose <=> ADP + D-Glucose 6-phosphate (R00299, EC 2.7.1.1, 2.7.1.2). Catalysed by hexokinase: HK3 (101080358), HK2 (101089344), HKDC1 (101094295), HK1 (101098403); glucokinase: GCK (100037406).
- D-Glucono-1,5-lactone <=> D-Gluconic acid. D-Glucono-1,5-lactone + H2O <=> D-Gluconic acid (R01519, EC 3.1.1.17). Catalysed by gluconolactonase: RGN (101096640).
- D-Gluconic acid <=> 6-Phospho-D-gluconate. ATP + D-Gluconic acid <=> ADP + 6-Phospho-D-gluconate (R01737, EC 2.7.1.12). Catalysed by gluconokinase: IDNK (101081504).
- D-Glucose 6-phosphate <=> D-Glucose. D-Glucose 6-phosphate + H2O <=> D-Glucose + Orthophosphate (R00303, EC 3.1.3.9). Catalysed by glucose-6-phosphatase: G6PC2 (101085486), G6PC3 (101097770), G6PC1 (723970).
- D-Glucose 6-phosphate <=> D-Fructose 6-phosphate (R00771, EC 5.3.1.9). Catalysed by glucose-6-phosphate isomerase: GPI.
- D-Glucose 6-phosphate <=> 1D-myo-Inositol 3-phosphate (R07324, EC 5.5.1.4). Catalysed by myo-inositol-1-phosphate synthase: ISYNA1 (101087137).
- 1D-myo-Inositol 3-phosphate <=> myo-Inositol. 1D-myo-Inositol 3-phosphate + H2O <=> myo-Inositol + Orthophosphate (R01187, EC 3.1.3.25). Catalysed by myo-inositol-1(or 4)-monophosphatase: IMPA1 (101088214), IMPA2 (123381178).
- Starch <=> D-Glucose 1-phosphate. Starch + Orthophosphate <=> Amylose + D-Glucose 1-phosphate (R02111, EC 2.4.1.1). Catalysed by glycogen phosphorylase: PYGL (101089364), PYGB (101091099), PYGM (101100836); glycogen debranching enzyme: AGL (101086077).
- Starch <=> Maltose + Dextrin. Starch <=> Dextrin + Maltose (R02112, EC 3.2.1.1). Catalysed by alpha-amylase: AMY2B (101093124).
- Maltodextrin <=> Maltose. Maltodextrin + H2O <=> Maltose (R11262, EC 3.2.1.1). Catalysed by alpha-amylase: AMY2B.
- alpha,alpha-Trehalose <=> D-Glucose. alpha,alpha-Trehalose + H2O <=> 2 D-Glucose (R00010, EC 3.2.1.28). Catalysed by alpha,alpha-trehalase: TREH (101083877).
- Succinate <=> Succinyl-CoA. GTP + Succinate + CoA <=> GDP + Orthophosphate + Succinyl-CoA (R00432, EC 6.2.1.4). Catalysed by succinyl-CoA synthetase alpha subunit: SUCLG1 (101084188); succinyl-CoA synthetase beta subunit: SUCLG2 (101088732), SUCLA2 (101096373).
- Succinate <=> Succinyl-CoA. ITP + Succinate + CoA <=> IDP + Orthophosphate + Succinyl-CoA (R00727, EC 6.2.1.4). Catalysed by succinyl-CoA synthetase alpha subunit: SUCLG1; succinyl-CoA synthetase beta subunit: SUCLG2, SUCLA2.
- Succinate <=> Fumarate. Quinone + Succinate <=> Hydroquinone + Fumarate (R02164, EC 1.3.5.1). Catalysed by succinate dehydrogenase (ubiquinone) flavoprotein subunit: SDHA (751619); succinate dehydrogenase (ubiquinone) iron-sulfur subunit: SDHB (751617); succinate dehydrogenase (ubiquinone) cytochrome b560 subunit: SDHC (101087808); succinate dehydrogenase (ubiquinone) membrane anchor subunit: SDHD (101095280), 111557658.
- L-Threonine <=> Glycine. L-Threonine <=> Glycine + Acetaldehyde (R00751, EC 4.1.2.48). Catalysed by threonine aldolase: THA1 (101081589).
- L-Threonine <=> 2-Oxobutanoate. L-Threonine <=> 2-Oxobutanoate + Ammonia (R00996, EC 4.3.1.19). Catalysed by L-serine/L-threonine ammonia-lyase: SDS, SDSL.
- Fe-coproporphyrin III <=> Coproporphyrin III. Fe-coproporphyrin III + 2 H+ <=> Coproporphyrin III + Fe2+ (R11329, EC 4.99.1.9). Catalysed by protoporphyrin/coproporphyrin ferrochelatase: FECH.
- Aminofructose 6-phosphate <=> Iminoerythrose 4-phosphate. Aminofructose 6-phosphate + D-Ribose 5-phosphate <=> Iminoerythrose 4-phosphate + Sedoheptulose 7-phosphate (R06590, EC 2.2.1.1). Catalysed by transketolase: TKTL1, TKT, TKTL2.
- Cadaverine <=> 5-Aminopentanal. Cadaverine + H2O + Oxygen <=> 5-Aminopentanal + Ammonia + Hydrogen peroxide (R06740, EC 1.4.3.21). Catalysed by primary-amine oxidase: AOC2, 101093157, AOC3.
- AMP <=> ADP. ADP + H2O <=> AMP + Orthophosphate (R00122, EC 3.6.1.5). Catalysed by apyrase: ENTPD8, ENTPD1, ENTPD3.
- AMP <=> ADP. ATP + AMP <=> 2 ADP (R00127, EC 2.7.4.3). Catalysed by adenylate kinase: AK2 (101081398), AK4 (101084638), AK7 (101091207), AK5 (101092038), AK1 (101093653), AK8 (101101262), 102900269; adenylate kinase: AK6 (109491348); adenylate/nucleoside-diphosphate kinase: AK9.
- AMP <=> IMP. AMP + H2O <=> IMP + Ammonia (R00181, EC 3.5.4.6). Catalysed by AMP deaminase: AMPD3 (101087346), AMPD2 (101090958), AMPD1 (101096963).
- IMP <=> 1-(5'-Phosphoribosyl)-5-formamido-4-imidazolecarboxamide. IMP + H2O <=> 1-(5'-Phosphoribosyl)-5-formamido-4-imidazolecarboxamide (R01127, EC 3.5.4.10). Catalysed by phosphoribosylaminoimidazolecarboxamide formyltransferase / IMP cyclohydrolase: ATIC (101081485).
- IMP <=> Xanthosine 5'-phosphate. IMP + NAD+ + H2O <=> Xanthosine 5'-phosphate + NADH + H+ (R01130, EC 1.1.1.205). Catalysed by IMP dehydrogenase: IMPDH2 (101080693), IMPDH1 (101084274).
- Xanthosine 5'-phosphate <=> Xanthine. Xanthosine 5'-phosphate + Diphosphate <=> Xanthine + 5-Phospho-alpha-D-ribose 1-diphosphate (R02142, EC 2.4.2.8). Catalysed by hypoxanthine phosphoribosyltransferase: HPRT1 (101095235), HPRT1 (768284).
- Xanthosine 5'-phosphate <=> Xanthosine. Xanthosine 5'-phosphate + H2O <=> Xanthosine + Orthophosphate (R02719, EC 3.1.3.5). Catalysed by 5'-nucleotidase: NT5C1B (101081288), NT5DC4 (101081886), NT5C2 (101083622), NT5M (101088281), 101093014, NT5C (101093975), NT5C1A (101095997); 5'-nucleotidase: NT5E (101087744).
- Xanthosine <=> Xanthine. Xanthosine + Orthophosphate <=> Xanthine + alpha-D-Ribose 1-phosphate (R02297, EC 2.4.2.1). Catalysed by purine-nucleoside phosphorylase: PNP (101081226).
- AMP <=> ADP. Nucleoside triphosphate + AMP <=> NDP + ADP (R00333, EC 2.7.4.10). Catalysed by nucleoside-triphosphate--adenylate kinase: AK3 (101099336).
- L-Asparagine <=> L-Aspartate. L-Asparagine + H2O <=> L-Aspartate + Ammonia (R00485, EC 3.5.1.1). Catalysed by L-asparaginase / beta-aspartyl-peptidase: ASRGL1 (101087268).
- Sulfate <=> Adenylyl sulfate. ATP + Sulfate <=> Diphosphate + Adenylyl sulfate (R00529, EC 2.7.7.4). Catalysed by 3'-phosphoadenosine 5'-phosphosulfate synthase: PAPSS1 (101088837), PAPSS2 (101097918).
- L-Asparagine <=> L-Aspartate. ATP + L-Aspartate + L-Glutamine + H2O <=> AMP + Diphosphate + L-Asparagine + L-Glutamate (R00578, EC 6.3.5.4). Catalysed by asparagine synthase (glutamine-hydrolysing): ASNS (101096050).
- (S)-Lactate <=> Pyruvate. (S)-Lactate + NAD+ <=> Pyruvate + NADH + H+ (R00703, EC 1.1.1.27). Catalysed by L-lactate dehydrogenase: LDHAL6B (101086566), LDHB (101092373), 101098604, LDHA (101100248), LDHC (101100667), LDHAL6A (109492041).
- Ethanol <=> Acetaldehyde. Ethanol + NADP+ <=> Acetaldehyde + NADPH + H+ (R00746, EC 1.1.1.2). Catalysed by alcohol dehydrogenase (NADP+): AKR1A1 (101091464).
- Ethanol <=> Acetaldehyde. Ethanol + NAD+ <=> Acetaldehyde + NADH + H+ (R00754, EC 1.1.1.1). Catalysed by S-(hydroxymethyl)glutathione dehydrogenase / alcohol dehydrogenase: ADH5 (101101307); alcohol dehydrogenase 1/7: 101100387.
- 5-Phosphoribosylamine <=> 5-Phospho-alpha-D-ribose 1-diphosphate. 5-Phosphoribosylamine + Diphosphate + L-Glutamate <=> L-Glutamine + 5-Phospho-alpha-D-ribose 1-diphosphate + H2O (R01072, EC 2.4.2.14). Catalysed by amidophosphoribosyltransferase: PPAT (101084957).
- L-Leucine <=> 4-Methyl-2-oxopentanoate. L-Leucine + 2-Oxoglutarate <=> 4-Methyl-2-oxopentanoate + L-Glutamate (R01090, EC 2.6.1.42). Catalysed by branched-chain amino acid aminotransferase: BCAT2, BCAT1.
- Butanoyl-CoA <=> Crotonoyl-CoA. Butanoyl-CoA + FAD <=> FADH2 + Crotonoyl-CoA (R01175, EC 1.3.3.6, 1.3.8.1, 1.3.8.7). Catalysed by acyl-CoA oxidase: ACOX1, ACOX3; butyryl-CoA dehydrogenase: ACADS (101082442); acyl-CoA dehydrogenase: ACADM (101088421); short-chain 2-methylacyl-CoA dehydrogenase: ACADSB (101092794).
- alpha-D-Glucose <=> beta-D-Glucose (R01602, EC 5.1.3.3). Catalysed by aldose 1-epimerase: GALM (101097231).
- beta-D-Glucose <=> beta-D-Glucose 6-phosphate. ATP + beta-D-Glucose <=> ADP + beta-D-Glucose 6-phosphate (R01600, EC 2.7.1.1, 2.7.1.2). Catalysed by hexokinase: HK3, HK2, HKDC1, HK1; glucokinase: GCK.
- beta-D-Glucose <=> beta-D-Glucose 6-phosphate. beta-D-Glucose + ADP <=> beta-D-Glucose 6-phosphate + AMP (R09086, EC 2.7.1.147). Catalysed by ADP-dependent glucokinase: ADPGK (101088581).
- alpha-D-Glucose <=> alpha-D-Glucose 6-phosphate. ATP + alpha-D-Glucose <=> ADP + alpha-D-Glucose 6-phosphate (R01786, EC 2.7.1.1, 2.7.1.2). Catalysed by hexokinase: HK3, HK2, HKDC1, HK1; glucokinase: GCK.
- (S)-3-Hydroxybutanoyl-CoA <=> Acetoacetyl-CoA. (S)-3-Hydroxybutanoyl-CoA + NAD+ <=> Acetoacetyl-CoA + NADH + H+ (R01975, EC 1.1.1.35). Catalysed by 3-hydroxyacyl-CoA dehydrogenase: HADH (101088327); enoyl-CoA hydratase / 3-hydroxyacyl-CoA dehydrogenase / 3,2-trans-enoyl-CoA isomerase: EHHADH (101083876).
- 2-Hexaprenyl-3-methyl-5-hydroxy-6-methoxy-1,4-benzoquinone <=> Ubiquinone-6. 2-Hexaprenyl-3-methyl-5-hydroxy-6-methoxy-1,4-benzoquinone + S-Adenosyl-L-methionine <=> Ubiquinone-6 + S-Adenosyl-L-homocysteine (R02175, EC 2.1.1.64). Catalysed by polyprenyldihydroxybenzoate methyltransferase / 3-demethylubiquinol 3-O-methyltransferase: COQ3.
- Bilirubin <=> Bilirubin beta-diglucuronide. 2 UDP-glucuronate + Bilirubin <=> 2 UDP + Bilirubin beta-diglucuronide (R02389, EC 2.4.1.17). Catalysed by glucuronosyltransferase: 101087059, 101087662, UGT1A1 (493955).
- Bilirubin beta-diglucuronide <=> D-Urobilinogen. Bilirubin beta-diglucuronide + 2 H2O + 3 Reduced acceptor <=> D-Urobilinogen + 2 D-Glucuronate + 3 Acceptor (R04979, EC 3.2.1.31). Catalysed by beta-glucuronidase: GUSB (493879).
- Bilirubin <=> Biliverdin. Bilirubin + NAD+ <=> Biliverdin + NADH + H+ (R02391, EC 1.3.1.24). Catalysed by biliverdin reductase: BLVRA (101088735); biliverdin reductase / flavin reductase: BLVRB (101092315).
- Bilirubin <=> Biliverdin. Bilirubin + NADP+ <=> Biliverdin + NADPH + H+ (R02393, EC 1.3.1.24). Catalysed by biliverdin reductase: BLVRA; biliverdin reductase / flavin reductase: BLVRB.
- Prunasin <=> Mandelonitrile. Prunasin + H2O <=> Mandelonitrile + D-Glucose (R02558, EC 3.2.1.21). Catalysed by beta-glucosidase: GBA3.
- Long-chain acyl-CoA <=> Long-chain fatty acid. Long-chain acyl-CoA + H2O <=> Long-chain fatty acid + CoA (R09450, EC 3.1.2.2). Catalysed by acyl-coenzyme A thioesterase 1/2/4: 101092274, ACOT4 (101092524), 101092771; acyl-coenzyme A thioesterase THEM4: THEM4 (101084812); acyl-coenzyme A thioesterase 7: ACOT7 (101090371); acyl-coenzyme A thioesterase THEM5: THEM5 (101082506).
- Long-chain acyl-CoA <=> Long-chain alcohol. Long-chain acyl-CoA + 2 NADPH + 2 H+ <=> Long-chain alcohol + 2 NADP+ + CoA (R10104, EC 1.2.1.84). Catalysed by alcohol-forming fatty acyl-CoA reductase: FAR2 (101086070), FAR1 (101093138).
- Prunasin <=> Amygdalin. Prunasin + D-Glucose <=> Amygdalin + H2O (R02985, EC 3.2.1.21). Catalysed by beta-glucosidase: GBA3.
- (S)-3-Hydroxybutanoyl-CoA <=> Crotonoyl-CoA. (S)-3-Hydroxybutanoyl-CoA <=> Crotonoyl-CoA + H2O (R03026, EC 4.2.1.17). Catalysed by enoyl-CoA hydratase: ECHS1 (101089898); enoyl-CoA hydratase / 3-hydroxyacyl-CoA dehydrogenase / 3,2-trans-enoyl-CoA isomerase: EHHADH; enoyl-CoA hydratase / long-chain 3-hydroxyacyl-CoA dehydrogenase: HADHA (101084701).
- (S)-2-Methylbutanoyl-CoA <=> 2-Methylbut-2-enoyl-CoA. (S)-2-Methylbutanoyl-CoA + Acceptor <=> 2-Methylbut-2-enoyl-CoA + Reduced acceptor (R03172, EC 1.3.8.1, 1.3.8.5, 1.3.8.7). Catalysed by butyryl-CoA dehydrogenase: ACADS; acyl-CoA dehydrogenase: ACADM; short-chain 2-methylacyl-CoA dehydrogenase: ACADSB.
- Links (S)-2-Methylbutanoyl-CoA and CoA. (S)-2-Methylbutanoyl-CoA + Enzyme N6-(dihydrolipoyl)lysine <=> CoA + [Dihydrolipoyllysine-residue (2-methylpropanoyl)transferase] S-(2-methylbutanoyl)dihydrolipoyllysine (R03174, EC 2.3.1.168). Catalysed by 2-oxoisovalerate dehydrogenase E2 component (dihydrolipoyl transacylase): DBT (101087593).
- Lathosterol <=> 5alpha-Cholest-8-en-3beta-ol (R03353, EC 5.3.3.5). Catalysed by cholestenol Delta-isomerase: EBP.
- Calcidiol <=> Vitamin D3. Calcidiol + [Oxidized NADPH---hemoprotein reductase] + H2O <=> Vitamin D3 + [Reduced NADPH---hemoprotein reductase] + Oxygen (R03611, EC 1.14.14.24). Catalysed by vitamin D 25-hydroxylase: CYP2R1 (101093889).
- 5-Phosphoribosylamine <=> 5'-Phosphoribosylglycinamide. ATP + 5-Phosphoribosylamine + Glycine <=> ADP + Orthophosphate + 5'-Phosphoribosylglycinamide (R04144, EC 6.3.4.13). Catalysed by phosphoribosylamine--glycine ligase / phosphoribosylglycinamide formyltransferase / phosphoribosylformylglycinamidine cyclo-ligase: GART (101087772).
- 5'-Phosphoribosylglycinamide <=> 5'-Phosphoribosyl-N-formylglycinamide. 10-Formyltetrahydrofolate + 5'-Phosphoribosylglycinamide <=> Tetrahydrofolate + 5'-Phosphoribosyl-N-formylglycinamide (R04325, EC 2.1.2.2). Catalysed by phosphoribosylamine--glycine ligase / phosphoribosylglycinamide formyltransferase / phosphoribosylformylglycinamidine cyclo-ligase: GART.
- 5'-Phosphoribosyl-N-formylglycinamide <=> 2-(Formamido)-N1-(5'-phosphoribosyl)acetamidine. ATP + 5'-Phosphoribosyl-N-formylglycinamide + L-Glutamine + H2O <=> ADP + Orthophosphate + 2-(Formamido)-N1-(5'-phosphoribosyl)acetamidine + L-Glutamate (R04463, EC 6.3.5.3). Catalysed by phosphoribosylformylglycinamidine synthase: PFAS (101081508).
- 2-(Formamido)-N1-(5'-phosphoribosyl)acetamidine <=> Aminoimidazole ribotide. ATP + 2-(Formamido)-N1-(5'-phosphoribosyl)acetamidine <=> ADP + Orthophosphate + Aminoimidazole ribotide (R04208, EC 6.3.3.1). Catalysed by phosphoribosylamine--glycine ligase / phosphoribosylglycinamide formyltransferase / phosphoribosylformylglycinamidine cyclo-ligase: GART.
- 1-(5-Phospho-D-ribosyl)-5-amino-4-imidazolecarboxylate <=> Aminoimidazole ribotide. 1-(5-Phospho-D-ribosyl)-5-amino-4-imidazolecarboxylate <=> Aminoimidazole ribotide + CO2 (R04209, EC 4.1.1.21). Catalysed by phosphoribosylaminoimidazole carboxylase / phosphoribosylaminoimidazole-succinocarboxamide synthase: PAICS (101084705).
- 1-(5-Phospho-D-ribosyl)-5-amino-4-imidazolecarboxylate <=> 1-(5'-Phosphoribosyl)-5-amino-4-(N-succinocarboxamide)-imidazole. ATP + 1-(5-Phospho-D-ribosyl)-5-amino-4-imidazolecarboxylate + L-Aspartate <=> ADP + Orthophosphate + 1-(5'-Phosphoribosyl)-5-amino-4-(N-succinocarboxamide)-imidazole (R04591, EC 6.3.2.6). Catalysed by phosphoribosylaminoimidazole carboxylase / phosphoribosylaminoimidazole-succinocarboxamide synthase: PAICS.
- 1-(5'-Phosphoribosyl)-5-amino-4-(N-succinocarboxamide)-imidazole <=> 1-(5'-Phosphoribosyl)-5-amino-4-imidazolecarboxamide. 1-(5'-Phosphoribosyl)-5-amino-4-(N-succinocarboxamide)-imidazole <=> Fumarate + 1-(5'-Phosphoribosyl)-5-amino-4-imidazolecarboxamide (R04559, EC 4.3.2.2). Catalysed by adenylosuccinate lyase: ADSL (101085644).
- 1-(5'-Phosphoribosyl)-5-amino-4-imidazolecarboxamide <=> 1-(5'-Phosphoribosyl)-5-formamido-4-imidazolecarboxamide. 10-Formyltetrahydrofolate + 1-(5'-Phosphoribosyl)-5-amino-4-imidazolecarboxamide <=> Tetrahydrofolate + 1-(5'-Phosphoribosyl)-5-formamido-4-imidazolecarboxamide (R04560, EC 2.1.2.3). Catalysed by phosphoribosylaminoimidazolecarboxamide formyltransferase / IMP cyclohydrolase: ATIC.
- (2S,3S)-3-Hydroxy-2-methylbutanoyl-CoA <=> 2-Methylacetoacetyl-CoA. (2S,3S)-3-Hydroxy-2-methylbutanoyl-CoA + NAD+ <=> 2-Methylacetoacetyl-CoA + NADH + H+ (R04203, EC 1.1.1.178, 1.1.1.35). Catalysed by 3-hydroxyacyl-CoA dehydrogenase: HADH; enoyl-CoA hydratase / 3-hydroxyacyl-CoA dehydrogenase / 3,2-trans-enoyl-CoA isomerase: EHHADH; 3-hydroxyacyl-CoA dehydrogenase / 3-hydroxy-2-methylbutyryl-CoA dehydrogenase: HSD17B10 (101090672).
- (2S,3S)-3-Hydroxy-2-methylbutanoyl-CoA <=> 2-Methylbut-2-enoyl-CoA. (2S,3S)-3-Hydroxy-2-methylbutanoyl-CoA <=> 2-Methylbut-2-enoyl-CoA + H2O (R04204, EC 4.2.1.17). Catalysed by enoyl-CoA hydratase: ECHS1; enoyl-CoA hydratase / 3-hydroxyacyl-CoA dehydrogenase / 3,2-trans-enoyl-CoA isomerase: EHHADH; enoyl-CoA hydratase / long-chain 3-hydroxyacyl-CoA dehydrogenase: HADHA.
- Lathosterol <=> 7-Dehydrocholesterol. Lathosterol + 2 Ferrocytochrome b5 + Oxygen + 2 H+ <=> 7-Dehydrocholesterol + 2 Ferricytochrome b5 + 2 H2O (R07215, EC 1.14.19.20). Catalysed by Delta7-sterol 5-desaturase: SC5D.
- 1,7-Dimethylxanthine <=> Caffeine. Caffeine + NADPH + Oxygen + H+ <=> 1,7-Dimethylxanthine + NADP+ + Formaldehyde + H2O (R07939, EC 1.14.14.1). Catalysed by cytochrome P450 family 1 subfamily A2: CYP1A2 (554345).
- 1,7-Dimethylxanthine <=> 5-Acetylamino-6-formylamino-3-methyluracil (R07940, EC 2.3.1.5). Catalysed by arylamine N-acetyltransferase: 101095575.
- 1,7-Dimethylxanthine <=> 1,7-Dimethyluric acid. 1,7-Dimethylxanthine + Oxygen + H2O <=> 1,7-Dimethyluric acid + Hydrogen peroxide (R07977, EC 1.17.3.2). Catalysed by xanthine dehydrogenase/oxidase: 105259797, 109496736, XDH (493692).
- alpha-D-Glucose <=> alpha-D-Glucose 6-phosphate. alpha-D-Glucose + ADP <=> alpha-D-Glucose 6-phosphate + AMP (R09085, EC 2.7.1.147). Catalysed by ADP-dependent glucokinase: ADPGK.
- Very-long-chain (3R)-3-hydroxyacyl-CoA <=> Very-long-chain 3-oxoacyl-CoA. Very-long-chain (3R)-3-hydroxyacyl-CoA + NADP+ <=> Very-long-chain 3-oxoacyl-CoA + NADPH + H+ (R10826, EC 1.1.1.330). Catalysed by 17beta-estradiol 17-dehydrogenase / very-long-chain 3-oxoacyl-CoA reductase: HSD17B12 (101082595).
- Very-long-chain (3R)-3-hydroxyacyl-CoA <=> Very-long-chain trans-2,3-dehydroacyl-CoA. Very-long-chain (3R)-3-hydroxyacyl-CoA <=> Very-long-chain trans-2,3-dehydroacyl-CoA + H2O (R10827, EC 4.2.1.134). Catalysed by very-long-chain (3R)-3-hydroxyacyl-CoA dehydratase: HACD3 (101084111), HACD4 (101088195), HACD1 (101092752), HACD2 (101100993).
- Very-long-chain trans-2,3-dehydroacyl-CoA <=> Very-long-chain acyl-CoA. Very-long-chain acyl-CoA + NADP+ <=> Very-long-chain trans-2,3-dehydroacyl-CoA + NADPH + H+ (R10828, EC 1.3.1.93). Catalysed by very-long-chain enoyl-CoA reductase: TECR (101091601).
- UDP-glucose <=> D-Glucose 1-phosphate. UDP-glucose + H2O <=> UMP + D-Glucose 1-phosphate (R00287, EC 3.6.1.9). Catalysed by ectonucleotide pyrophosphatase/phosphodiesterase family member 1/3: ENPP3 (101094103), ENPP1 (101094350).
- UDP-glucose <=> D-Glucose 1-phosphate. UTP + D-Glucose 1-phosphate <=> Diphosphate + UDP-glucose (R00289, EC 2.7.7.9). Catalysed by UTP--glucose-1-phosphate uridylyltransferase: UGP2 (101081721).
- UDP-glucose <=> Amylose. UDP-glucose + Amylose <=> UDP + Amylose (R00292, EC 2.4.1.11). Catalysed by glycogen synthase: GYS2 (101092123), GYS1 (101100682); glycogenin: GYG2 (101080946), GYG1 (101082176).
- D-Fructose <=> D-Fructose 6-phosphate. ATP + D-Fructose <=> ADP + D-Fructose 6-phosphate (R00760, EC 2.7.1.1). Catalysed by hexokinase: HK3, HK2, HKDC1, HK1.
- Sucrose <=> D-Fructose. Sucrose + H2O <=> D-Fructose + D-Glucose (R00801, EC 3.2.1.10, 3.2.1.20, 3.2.1.48). Catalysed by sucrase-isomaltase: SI (100144605); maltase-glucoamylase: MGAM (101094582), 101094837; lysosomal alpha-glucosidase: GAA (101086359); neutral alpha-glucosidase C: GANC (101081899).
- (S)-3-Methyl-2-oxopentanoic acid + Enzyme N6-(lipoyl)lysine <=> [Dihydrolipoyllysine-residue (2-methylpropanoyl)transferase] S-(2-methylbutanoyl)dihydrolipoyllysine + CO2 (R04225, EC 1.2.4.4). Catalysed by 2-oxoisovalerate dehydrogenase E1 component subunit alpha: BCKDHA (101087186); 2-oxoisovalerate dehydrogenase E1 component subunit beta: BCKDHB (101080635).
- Episterol + 2 Ferrocytochrome b5 + Oxygen + 2 H+ <=> 5,7,24(28)-Ergostatrienol + 2 Ferricytochrome b5 + 2 H2O (R07505). Catalysed by Delta7-sterol 5-desaturase: SC5D.
- Enzyme N6-(dihydrolipoyl)lysine + NAD+ <=> Enzyme N6-(lipoyl)lysine + NADH + H+ (R07618, EC 1.8.1.4). Catalysed by dihydrolipoyl dehydrogenase: DLD.

Other genes on the map
- PDHX (101095373): pyruvate dehydrogenase protein X component, mitochondrial isoform X2 [K13997]
- BPNT2 (101098356): inositol monophosphatase 3 isoform X1 [K15759; EC 3.1.3.7]

Modules complete in this genome
- C10-C20 isoprenoid biosynthesis, non-plant eukaryotes (M00367)
- C5 isoprenoid biosynthesis, mevalonate pathway (M00095)
- Heme biosynthesis, animals and fungi, glycine => heme (M00868)
